NT5008 (franciscozorrilla/melanie_screen_GEMs): NAD Metabolism
Organism: an organism or community that the file does not name
5 reactions and 4 genes.
The model file names no subsystems; reactions are grouped by the subsystem or pathway that their identifiers have in BiGG, VMH, KEGG or MetaCyc, so a group may be only a fragment of its pathway.

- ATP + Deamino-NAD+ + L-Glutamine + H2O -> AMP + L-Glutamate + H+ + NAD+ + Diphosphate in the cytosol. Nicotinate-mononucleotide adenylyltransferase (EC 6.3.5.1), encoded by NZ_AAXG02000001_1_94.
- H2O + NMN -> Phosphate + N Ribosylnicotinamide C11H15N2O5 in the cytosol. Nicotinamide ribonucleotide phosphohydrolase (EC 3.1.3.5), encoded by NZ_AAXG02000005_1_51 or NZ_AAXG02000011_1_49.
- Phosphate + N Ribosylnicotinamide C11H15N2O5 <-> H+ + Nicotinamide + Alpha-D-Ribose 1-phosphate in the cytosol. Purine nucleoside phosphorylase (EC 2.4.2.1), encoded by NZ_AAXG02000019_1_6.
- ATP + Nicotinate D-ribonucleoside -> ADP + H+ + Nicotinate D-ribonucleotide in the cytosol. Nicotinate D-ribonucleotide synthase (ATP) (EC 2.7.1.173), encoded by NZ_AAXG02000011_1_49.
- H2O + Nicotinate D-ribonucleotide -> Phosphate + Nicotinate D-ribonucleoside in the cytosol. 5'-nucleotidase (EC 3.1.3.5), encoded by NZ_AAXG02000005_1_51 or NZ_AAXG02000011_1_49.

Genes: NZ_AAXG02000001_1_94, NZ_AAXG02000011_1_49, NZ_AAXG02000005_1_51, NZ_AAXG02000019_1_6